Pathway: Other glycan degradation - Streptococcus pyogenes A20 (serotype M1)
KEGG pathway spya00511
Organism: Streptococcus pyogenes A20 (serotype M1) (Prokaryotes > Bacteria > Bacilli > Streptococcus)
Genes are placed on KEGG's reference pathway by orthology. The organism may not use every step.
Class: Metabolism > Glycan biosynthesis and metabolism

[Genes]
- lacZ (A20_1338c): glycosyl hydrolases family 2, sugar binding domain protein [K01190; EC 3.2.1.23]
- A20_1351: alpha-mannosidase [K01191; EC 3.2.1.24]
